KBase model GCF_000269985.1: Reactions with no subsystem (part 3 of 3)
Organism: Kitasatospora setae KM-6054
223 reactions and 373 genes.

152. 12-methyl-3-oxo-tridecanoyl-ACP:NADP+ oxidoreductase (rxn05426_c0), EC 1.1.1.0
   NADPH + H+ + 12-methyl-3-oxo-tridecanoyl-ACP ⇌ NADP + 12-methyl-3-hydroxy-tridecanoyl-ACP  (cytosol)
   Genes: KSE_RS36265 and KSE_RS28660 and KSE_RS35300 and KSE_RS08100 and KSE_RS32610 and KSE_RS05475 and KSE_RS37540 and KSE_RS08945 and KSE_RS27720 and KSE_RS07375 and KSE_RS36610 and KSE_RS23450 and KSE_RS01820 and KSE_RS27135 and KSE_RS28160 and KSE_RS37010 and KSE_RS37225 and KSE_RS29235 and KSE_RS09860 and KSE_RS06305 and KSE_RS30970 and KSE_RS20885 and KSE_RS31865 and KSE_RS26940 and KSE_RS08590 and KSE_RS23145 and KSE_RS18065 and KSE_RS00395 and KSE_RS28855 and KSE_RS36975 and KSE_RS28995 and KSE_RS26260 and KSE_RS03835

153. 6-methyl-trans-hept-2-enoyl-ACP:NAD+ oxidoreductase (A-specific) (rxn05446_c0), EC 1.3.1.0
   NADH + H+ + 6-methyl-trans-hept-2-enoyl-ACP → NAD + 6-methyl-heptanoyl-ACP  (cytosol)
   Genes: KSE_RS28240

154. 6-methyl-heptanoyl-ACP:malonyl-[acyl-carrier-protein] C-acyltransferase (decarboxylating) (rxn05417_c0), EC 2.3.1.0
   Malonyl-acyl-carrierprotein- + 6-methyl-heptanoyl-ACP → CO2 + ACP + 8-methyl-3-oxo-nonanoyl-ACP  (cytosol)
   Genes: KSE_RS13455 and KSE_RS19685 and KSE_RS32385 and KSE_RS12235 and KSE_RS36260 and KSE_RS20910 and KSE_RS32190 and KSE_RS33310 and KSE_RS13445 and KSE_RS29435 and KSE_RS32555 and KSE_RS29250 and KSE_RS36280 and KSE_RS07340 and KSE_RS32620 and KSE_RS35330 and KSE_RS12225 and KSE_RS32175 and KSE_RS16325 and KSE_RS33295

155. 8-methyl-3-oxo-nonanoyl-ACP:NADP+ oxidoreductase (rxn05418_c0), EC 1.1.1.0
   NADPH + H+ + 8-methyl-3-oxo-nonanoyl-ACP ⇌ NADP + 8-methyl-3-hydroxy-nonanoyl-ACP  (cytosol)
   Genes: KSE_RS36265 and KSE_RS28660 and KSE_RS35300 and KSE_RS08100 and KSE_RS32610 and KSE_RS05475 and KSE_RS37540 and KSE_RS08945 and KSE_RS27720 and KSE_RS07375 and KSE_RS36610 and KSE_RS27135 and KSE_RS23450 and KSE_RS01820 and KSE_RS28160 and KSE_RS37010 and KSE_RS37225 and KSE_RS29235 and KSE_RS09860 and KSE_RS06305 and KSE_RS30970 and KSE_RS20885 and KSE_RS31865 and KSE_RS26940 and KSE_RS08590 and KSE_RS23145 and KSE_RS18065 and KSE_RS28855 and KSE_RS00395 and KSE_RS36975 and KSE_RS28995 and KSE_RS26260 and KSE_RS03835

156. stearoyl-lipoteichoic acid synthesis (n=24), linked, unsubstituted (rxn10291_c0), EC 2.7.8.12
   24 CDPglycerol + Diglucosyl-1,2 distearoylglycerol ⇌ 24 CMP + 24 H+ + Stearoyllipoteichoic acid (n=24), linked, unsubstituted  (cytosol)
   Genes: KSE_RS15060

157. stearoyl-lipoteichoic acid synthesis (n=24), linked, N-acetylglucosamine substituted (rxn10309_c0), EC 2.7.8.-
   24 UDP-N-acetylglucosamine + Stearoyllipoteichoic acid (n=24), linked, unsubstituted ⇌ 24 UDP + Stearoyllipoteichoic acid (n=24), linked, N-acetyl-D-glucosamine  (cytosol)
   Genes: KSE_RS24730

158. guanylate kinase (GMP:dATP) (rxn09562_c0)
   H+ + dATP + GMP ⇌ GDP + dADP  (cytosol)
   Genes: KSE_RS06715

159. RNA transcription (rxn13784_c0)
   → RNA transcription  (cytosol)
   Genes: KSE_RS15795 and KSE_RS25640 and KSE_RS26215 and KSE_RS15465 and KSE_RS26730 and KSE_RS15790 and KSE_RS19260 and KSE_RS25515

160. alpha-N-arabinofuranosidase (rxn09988_c0), EC 3.2.1.55
   2 H2O + Arabinan → 3 L-Arabinose  (cytosol)
   Genes: KSE_RS36515

161. Ferrocytochrome-c:oxygen oxidoreductase (rxn00058_c0), EC 1.7.2.1, 1.9.3.1
   O2 + 4 H+ + 4 Cytochrome c2+ ⇌ 2 H2O + 4 Cytochrome c3+  (cytosol)
   Genes: KSE_RS10800 or KSE_RS10745

162. aldehyde dehydrogenase (aminoacetaldehyde, NAD) (rxn05735_c0)
   H2O + NAD + Aminoacetaldehyde → NADH + Glycine + 2 H+  (cytosol)
   Genes: KSE_RS26170 and KSE_RS10030 and KSE_RS14850 and KSE_RS06585 and KSE_RS15285 and KSE_RS33025 and KSE_RS28870 and KSE_RS04310 and KSE_RS14845

163. aminopeptidase (rxn12643_c0), EC 3.4.13.18
   H2O + Ala-Leu → L-Alanine + L-Leucine  (cytosol)
   Genes: (KSE_RS15495 and KSE_RS11595 and KSE_RS04690) or KSE_RS10895 or KSE_RS06785 or (KSE_RS27205 and KSE_RS12955 and KSE_RS27605)

164. isotetradecanoyl-lipoteichoic acid synthesis (n=24), linked, unsubstituted (rxn10294_c0), EC 2.7.8.12
   24 CDPglycerol + Diglucosyl-1,2 diisotetradecanoylglycerol ⇌ 24 CMP + 24 H+ + Isotetradecanoyllipoteichoic acid (n=24), linked, unsubstituted  (cytosol)
   Genes: KSE_RS15060

165. isotetradecanoyl-lipoteichoic acid synthesis (n=24), linked, N-acetylglucosamine substituted (rxn10312_c0), EC 2.7.8.-
   24 UDP-N-acetylglucosamine + Isotetradecanoyllipoteichoic acid (n=24), linked, unsubstituted ⇌ 24 UDP + Isotetradecanoyllipoteichoic acid (n=24), linked, N-acetyl-D-glucosamine  (cytosol)
   Genes: KSE_RS24730

166. FACOAL170(anteiso) (rxn05251_c0), EC 6.2.1.3
   ATP + CoA + fa12 → PPi + AMP + fa12coa  (cytosol)
   Genes: KSE_RS37670 and KSE_RS38595 and KSE_RS28735 and KSE_RS12625 and KSE_RS34495 and KSE_RS01985 and KSE_RS29955 and KSE_RS08250 and KSE_RS36620 and KSE_RS20855 and KSE_RS33440 and KSE_RS16480 and KSE_RS00255 and KSE_RS29970 and KSE_RS34835 and KSE_RS20920 and KSE_RS33325 and KSE_RS32630 and KSE_RS35785 and KSE_RS00655 and KSE_RS32390 and KSE_RS36305 and KSE_RS33300 and KSE_RS07565 and KSE_RS36310 and KSE_RS11865 and KSE_RS18865 and KSE_RS18855 and KSE_RS19675 and KSE_RS13570 and KSE_RS38500 and KSE_RS37020 and KSE_RS08430 and KSE_RS31060 and KSE_RS28800 and KSE_RS31265 and KSE_RS12615 and KSE_RS10670 and KSE_RS28780 and KSE_RS39150 and KSE_RS16475 and KSE_RS03320 and KSE_RS07585 and KSE_RS26715 and KSE_RS00265 and KSE_RS38480 and KSE_RS08285 and KSE_RS37680 and KSE_RS38515 and KSE_RS32205 and KSE_RS34265 and KSE_RS28775 and KSE_RS00970 and KSE_RS11140 and KSE_RS06325 and KSE_RS11980 and KSE_RS36065 and KSE_RS10320 and KSE_RS09570 and KSE_RS32180 and KSE_RS28435 and KSE_RS28785 and KSE_RS13395

167. Protein biosynthesis (rxn13782_c0)
   → Protein biosynthesis  (cytosol)
   Genes: KSE_RS24665 and KSE_RS15575 and KSE_RS19195 and KSE_RS12655 and KSE_RS13435 and KSE_RS13150 and KSE_RS14820 and KSE_RS15565 and KSE_RS16235 and KSE_RS16525 and KSE_RS06945 and KSE_RS15470 and KSE_RS26325 and KSE_RS28320 and KSE_RS15800 and KSE_RS15590 and KSE_RS06790 and KSE_RS15585 and KSE_RS10405 and KSE_RS06950 and KSE_RS15555 and KSE_RS20195 and KSE_RS22785 and KSE_RS15540 and KSE_RS07430 and KSE_RS15815 and KSE_RS18130 and KSE_RS25250 and KSE_RS15625 and KSE_RS15620 and KSE_RS15480 and KSE_RS15640 and KSE_RS25235 and KSE_RS06895 and KSE_RS15570 and KSE_RS07410 and KSE_RS12875 and KSE_RS15545 and KSE_RS17015 and KSE_RS15595 and KSE_RS07405 and KSE_RS15550 and KSE_RS07075 and KSE_RS19950 and KSE_RS15560 and KSE_RS15610 and KSE_RS12795 and KSE_RS15475 and KSE_RS09510 and KSE_RS25365 and KSE_RS12700 and KSE_RS06465 and KSE_RS25240 and KSE_RS25625 and KSE_RS25645 and KSE_RS15435 and KSE_RS06675 and KSE_RS19335 and KSE_RS15635 and KSE_RS15070 and KSE_RS15805 and KSE_RS12790 and KSE_RS15630 and KSE_RS15720 and KSE_RS24700 and KSE_RS15615 and KSE_RS19190 and KSE_RS25960 and KSE_RS15605 and KSE_RS15440 and KSE_RS04410 and KSE_RS15600 and KSE_RS33630 and KSE_RS06915 and KSE_RS06795 and KSE_RS15715 and KSE_RS21595 and KSE_RS15580 and KSE_RS17850 and KSE_RS07425 and KSE_RS19205 and KSE_RS15460

168. FMNH2-dependent monooxygenase (butanesulfonate) (rxn08470_c0), EC 1.14.14.5
   O2 + FMNH2 + butanesulfonate → H2O + FMN + H+ + Sulfite + Butanal  (cytosol)
   Genes: KSE_RS03280 and KSE_RS24560 and KSE_RS34720 and KSE_RS03295 and KSE_RS06390 and KSE_RS06595 and KSE_RS31125

169. acyl-CoA dehydrogenase (decanoyl-CoA) (rxn10012_c0)
   NADH + H+ + (2E)-Decenoyl-CoA → NAD + Decanoyl-CoA  (cytosol)
   Genes: KSE_RS32590 and KSE_RS03275 and KSE_RS13565

170. 2-Acetolactate methylmutase (rxn02187_c0), EC 5.4.99.3
   ALCTT ⇌ 2-Oxo-3-hydroxyisovalerate  (cytosol)
   Genes: KSE_RS25280

171. 3-Oxooctodecanoyl-ACP:malonyl-[acyl-carrier-protein] C-acyltransferase (decarboxylating) (rxn05460_c0), EC 2.3.1.0
   hexadecanoyl-acp + Malonyl-acyl-carrierprotein- → CO2 + ACP + 3-Oxooctodecanoyl-ACP  (cytosol)
   Genes: KSE_RS13445 and KSE_RS13455 and KSE_RS33310 and KSE_RS12235 and KSE_RS20910 and KSE_RS36260 and KSE_RS32190 and KSE_RS19685 and KSE_RS32385 and KSE_RS29435 and KSE_RS32555 and KSE_RS07340 and KSE_RS32620 and KSE_RS29250 and KSE_RS35330 and KSE_RS12225 and KSE_RS36280 and KSE_RS32175 and KSE_RS16325 and KSE_RS33295

172. 3-Hydroxyoctodecanoyl-ACP:NADP+ oxidoreductase (rxn05461_c0), EC 1.1.1.0
   NADPH + H+ + 3-Oxooctodecanoyl-ACP ⇌ NADP + 3-Hydroxyoctodecanoyl-ACP  (cytosol)
   Genes: KSE_RS36265 and KSE_RS28660 and KSE_RS35300 and KSE_RS08100 and KSE_RS32610 and KSE_RS37540 and KSE_RS05475 and KSE_RS08945 and KSE_RS27720 and KSE_RS07375 and KSE_RS36610 and KSE_RS27135 and KSE_RS23450 and KSE_RS01820 and KSE_RS37225 and KSE_RS28160 and KSE_RS37010 and KSE_RS29235 and KSE_RS09860 and KSE_RS06305 and KSE_RS20885 and KSE_RS30970 and KSE_RS31865 and KSE_RS26940 and KSE_RS08590 and KSE_RS23145 and KSE_RS18065 and KSE_RS28855 and KSE_RS00395 and KSE_RS36975 and KSE_RS28995 and KSE_RS26260 and KSE_RS03835

173. rxn04132 (rxn04132_c0)
   H2O + 5-Hydroxyisourate → CO2 + H+ + (R)-Allantoin  (cytosol)

174. anteisopentadecanoyl-lipoteichoic acid synthesis (n=24), linked, unsubstituted (rxn10296_c0), EC 2.7.8.12
   24 CDPglycerol + Diglucosyl-1,2 dianteisopentadecanoylglycerol ⇌ 24 CMP + 24 H+ + Anteisopentadecanoyllipoteichoic acid (n=24), linked, unsubstituted  (cytosol)
   Genes: KSE_RS15060

175. anteisopentadecanoyl-lipoteichoic acid synthesis (n=24), linked, N-acetylglucosamine substituted (rxn10314_c0), EC 2.7.8.-
   24 UDP-N-acetylglucosamine + Anteisopentadecanoyllipoteichoic acid (n=24), linked, unsubstituted ⇌ 24 UDP + Anteisopentadecanoyllipoteichoic acid (n=24), linked, N-acetyl-D-glucosamine  (cytosol)
   Genes: KSE_RS24730

176. anteisoheptadecanoyl-lipoteichoic acid synthesis (n=24), linked, unsubstituted (rxn10293_c0), EC 2.7.8.12
   24 CDPglycerol + Diglucosyl-1,2 dianteisoheptadecanoylglycerol ⇌ 24 CMP + 24 H+ + Anteisoheptadecanoyllipoteichoic acid (n=24), linked, unsubstituted  (cytosol)
   Genes: KSE_RS15060

177. anteisoheptadecanoyl-lipoteichoic acid synthesis (n=24), linked, N-acetylglucosamine substituted (rxn10311_c0), EC 2.7.8.-
   24 UDP-N-acetylglucosamine + Anteisoheptadecanoyllipoteichoic acid (n=24), linked, unsubstituted ⇌ 24 UDP + Anteisoheptadecanoyllipoteichoic acid (n=24), linked, N-acetyl-D-glucosamine  (cytosol)
   Genes: KSE_RS24730

178. D-mannose-6-phosphate aldose-ketose-isomerase (rxn00559_c0), EC 5.3.1.8
   D-mannose-6-phosphate ⇌ D-fructose-6-phosphate  (cytosol)
   Genes: KSE_RS36740 and KSE_RS19145

179. ATP:D-fructose 6-phosphotransferase (rxn00547_c0), EC 2.7.1.1, 2.7.1.4
   ATP + D-Fructose ⇌ ADP + H+ + D-fructose-6-phosphate  (cytosol)
   Genes: KSE_RS34120

180. D-glucose-6-phosphate aldose-ketose-isomerase (rxn00558_c0), EC 5.3.1.9
   D-glucose-6-phosphate ⇌ D-fructose-6-phosphate  (cytosol)
   Genes: KSE_RS13365

181. FACOAL140(ISO) (rxn05247_c0), EC 6.2.1.3
   ATP + CoA + fa1 → PPi + AMP + fa1coa  (cytosol)
   Genes: KSE_RS37670 and KSE_RS28785 and KSE_RS38595 and KSE_RS28735 and KSE_RS12625 and KSE_RS34495 and KSE_RS33440 and KSE_RS29955 and KSE_RS16480 and KSE_RS36620 and KSE_RS20855 and KSE_RS01985 and KSE_RS08250 and KSE_RS00255 and KSE_RS29970 and KSE_RS34835 and KSE_RS20920 and KSE_RS33325 and KSE_RS32630 and KSE_RS35785 and KSE_RS00655 and KSE_RS32390 and KSE_RS18855 and KSE_RS07565 and KSE_RS33300 and KSE_RS36305 and KSE_RS11865 and KSE_RS18865 and KSE_RS19675 and KSE_RS13570 and KSE_RS38500 and KSE_RS28800 and KSE_RS08430 and KSE_RS37020 and KSE_RS28780 and KSE_RS31265 and KSE_RS31060 and KSE_RS12615 and KSE_RS10670 and KSE_RS39150 and KSE_RS16475 and KSE_RS03320 and KSE_RS07585 and KSE_RS26715 and KSE_RS00265 and KSE_RS08285 and KSE_RS37680 and KSE_RS38515 and KSE_RS34265 and KSE_RS28775 and KSE_RS32205 and KSE_RS00970 and KSE_RS11140 and KSE_RS06325 and KSE_RS11980 and KSE_RS28435 and KSE_RS36065 and KSE_RS10320 and KSE_RS32180 and KSE_RS09570 and KSE_RS38480 and KSE_RS36310 and KSE_RS13395

182. beta-glucosidase (methyl-alpha-D-glucoside) (rxn09978_c0), EC 3.2.1.21
   H2O + alpha-Methyl-D-glucoside ⇌ D-Glucose + Methanol  (cytosol)
   Genes: KSE_RS03765 and KSE_RS13275 and KSE_RS28590 and KSE_RS01145 and KSE_RS04670 and KSE_RS29500

183. D-glucose aldose-ketose-isomerase (rxn00223_c0), EC 5.3.1.5
   D-Glucose ⇌ D-Fructose  (cytosol)
   Genes: KSE_RS05140

184. beta-glucosidase (rxn09979_c0), EC 3.2.1.21
   H2O + beta-Methylglucoside ⇌ D-Glucose + Methanol  (cytosol)
   Genes: KSE_RS03765 and KSE_RS13275 and KSE_RS28590 and KSE_RS01145 and KSE_RS04670 and KSE_RS29500

185. 4-methyl-trans-pent-2-enoyl-ACP:NAD+ oxidoreductase (A-specific) (rxn05445_c0), EC 1.3.1.0
   NADH + H+ + 4-methyl-trans-pent-2-enoyl-ACP → NAD + 4-methyl-pentanoyl-ACP  (cytosol)
   Genes: KSE_RS28240

186. 4-methyl-pentanoyl-ACP:malonyl-[acyl-carrier-protein] C-acyltransferase (decarboxylating) (rxn05413_c0), EC 2.3.1.0
   Malonyl-acyl-carrierprotein- + 4-methyl-pentanoyl-ACP → CO2 + ACP + 6-methyl-3-oxo-heptanoyl-ACP  (cytosol)
   Genes: KSE_RS13455 and KSE_RS19685 and KSE_RS32385 and KSE_RS12235 and KSE_RS36260 and KSE_RS20910 and KSE_RS32190 and KSE_RS33310 and KSE_RS13445 and KSE_RS29435 and KSE_RS32555 and KSE_RS29250 and KSE_RS36280 and KSE_RS07340 and KSE_RS32620 and KSE_RS35330 and KSE_RS12225 and KSE_RS32175 and KSE_RS16325 and KSE_RS33295

187. 6-methyl-3-oxo-heptanoyl-ACP:NADP+ oxidoreductase (rxn05414_c0), EC 1.1.1.0
   NADPH + H+ + 6-methyl-3-oxo-heptanoyl-ACP ⇌ NADP + 6-methyl-3-hydroxy-heptanoyl-ACP  (cytosol)
   Genes: KSE_RS36265 and KSE_RS28660 and KSE_RS35300 and KSE_RS08100 and KSE_RS32610 and KSE_RS37540 and KSE_RS05475 and KSE_RS08945 and KSE_RS27720 and KSE_RS07375 and KSE_RS36610 and KSE_RS27135 and KSE_RS23450 and KSE_RS01820 and KSE_RS37225 and KSE_RS28160 and KSE_RS37010 and KSE_RS29235 and KSE_RS09860 and KSE_RS06305 and KSE_RS20885 and KSE_RS30970 and KSE_RS31865 and KSE_RS26940 and KSE_RS08590 and KSE_RS23145 and KSE_RS18065 and KSE_RS28855 and KSE_RS00395 and KSE_RS36975 and KSE_RS28995 and KSE_RS26260 and KSE_RS03835

188. 12-methyl-trans-tridec-2-enoyl-ACP:NAD+ oxidoreductase (A-specific) (rxn05449_c0), EC 1.3.1.0
   NADH + H+ + 12-methyl-trans-tridec-2-enoyl-ACP → NAD + 12-methyl-tridecanoyl-ACP  (cytosol)
   Genes: KSE_RS28240

189. 12-methyl-tridecanoyl-ACP:malonyl-[acyl-carrier-protein] C-acyltransferase (decarboxylating) (rxn05429_c0), EC 2.3.1.0
   Malonyl-acyl-carrierprotein- + 12-methyl-tridecanoyl-ACP → CO2 + ACP + 14-methyl-3-oxo-pentadecanoyl-ACP  (cytosol)
   Genes: KSE_RS13445 and KSE_RS19685 and KSE_RS12235 and KSE_RS33310 and KSE_RS20910 and KSE_RS32385 and KSE_RS32190 and KSE_RS13455 and KSE_RS36260 and KSE_RS29435 and KSE_RS32555 and KSE_RS32620 and KSE_RS07340 and KSE_RS29250 and KSE_RS35330 and KSE_RS12225 and KSE_RS36280 and KSE_RS32175 and KSE_RS16325 and KSE_RS33295

190. 14-methyl-3-oxo-pentadecanoyl-ACP:NADP+ oxidoreductase (rxn05430_c0), EC 1.1.1.0
   NADPH + H+ + 14-methyl-3-oxo-pentadecanoyl-ACP ⇌ NADP + 14-methyl-3-hydroxy-pentadecanoyl-ACP  (cytosol)
   Genes: KSE_RS36265 and KSE_RS28660 and KSE_RS35300 and KSE_RS08100 and KSE_RS32610 and KSE_RS05475 and KSE_RS37540 and KSE_RS08945 and KSE_RS27720 and KSE_RS07375 and KSE_RS36610 and KSE_RS27135 and KSE_RS01820 and KSE_RS23450 and KSE_RS28160 and KSE_RS37010 and KSE_RS37225 and KSE_RS29235 and KSE_RS09860 and KSE_RS06305 and KSE_RS20885 and KSE_RS30970 and KSE_RS31865 and KSE_RS26940 and KSE_RS08590 and KSE_RS23145 and KSE_RS18065 and KSE_RS00395 and KSE_RS28855 and KSE_RS36975 and KSE_RS28995 and KSE_RS26260 and KSE_RS03835

191. 4a-hydroxytetrahydrobiopterin hydro-lyase (rxn03236_c0), EC 4.2.1.96
   4a-Hydroxytetrahydrobiopterin ⇌ H2O + Dihydrobiopterin  (cytosol)
   Genes: KSE_RS28305 and KSE_RS33695

192. FACOAL170(ISO) (rxn05252_c0), EC 6.2.1.3
   ATP + CoA + fa11 → PPi + AMP + fa11coa  (cytosol)
   Genes: KSE_RS37670 and KSE_RS28785 and KSE_RS38595 and KSE_RS28735 and KSE_RS12625 and KSE_RS34495 and KSE_RS33440 and KSE_RS08250 and KSE_RS16480 and KSE_RS36620 and KSE_RS20855 and KSE_RS01985 and KSE_RS29955 and KSE_RS00255 and KSE_RS29970 and KSE_RS34835 and KSE_RS20920 and KSE_RS33325 and KSE_RS32630 and KSE_RS35785 and KSE_RS00655 and KSE_RS32390 and KSE_RS18855 and KSE_RS07565 and KSE_RS33300 and KSE_RS36305 and KSE_RS11865 and KSE_RS18865 and KSE_RS19675 and KSE_RS13570 and KSE_RS38500 and KSE_RS28800 and KSE_RS08430 and KSE_RS31060 and KSE_RS28780 and KSE_RS31265 and KSE_RS37020 and KSE_RS10670 and KSE_RS12615 and KSE_RS39150 and KSE_RS16475 and KSE_RS03320 and KSE_RS07585 and KSE_RS26715 and KSE_RS00265 and KSE_RS08285 and KSE_RS37680 and KSE_RS38515 and KSE_RS34265 and KSE_RS28775 and KSE_RS32205 and KSE_RS00970 and KSE_RS11140 and KSE_RS06325 and KSE_RS11980 and KSE_RS28435 and KSE_RS36065 and KSE_RS10320 and KSE_RS32180 and KSE_RS09570 and KSE_RS38480 and KSE_RS36310 and KSE_RS13395

193. isopentadecanoyl-lipoteichoic acid synthesis (n=24), linked, unsubstituted (rxn10295_c0), EC 2.7.8.12
   24 CDPglycerol + Diglucosyl-1,2 diisopentadecanoylglycerol ⇌ 24 CMP + 24 H+ + Isopentadecanoyllipoteichoic acid (n=24), linked, unsubstituted  (cytosol)
   Genes: KSE_RS15060

194. isopentadecanoyl-lipoteichoic acid synthesis (n=24), linked, N-acetylglucosamine substituted (rxn10313_c0), EC 2.7.8.-
   24 UDP-N-acetylglucosamine + Isopentadecanoyllipoteichoic acid (n=24), linked, unsubstituted ⇌ 24 UDP + Isopentadecanoyllipoteichoic acid (n=24), linked, N-acetyl-D-glucosamine  (cytosol)
   Genes: KSE_RS24730

195. FACOAL150(ISO) (rxn05249_c0), EC 6.2.1.3
   ATP + CoA + fa3 → PPi + AMP + fa3coa  (cytosol)
   Genes: KSE_RS37670 and KSE_RS28785 and KSE_RS38595 and KSE_RS28735 and KSE_RS12625 and KSE_RS34495 and KSE_RS33440 and KSE_RS29955 and KSE_RS16480 and KSE_RS36620 and KSE_RS20855 and KSE_RS01985 and KSE_RS08250 and KSE_RS00255 and KSE_RS29970 and KSE_RS34835 and KSE_RS20920 and KSE_RS33325 and KSE_RS32630 and KSE_RS35785 and KSE_RS00655 and KSE_RS32390 and KSE_RS18855 and KSE_RS07565 and KSE_RS33300 and KSE_RS36305 and KSE_RS11865 and KSE_RS18865 and KSE_RS19675 and KSE_RS13570 and KSE_RS38500 and KSE_RS28800 and KSE_RS37020 and KSE_RS08430 and KSE_RS31265 and KSE_RS28780 and KSE_RS31060 and KSE_RS12615 and KSE_RS10670 and KSE_RS39150 and KSE_RS16475 and KSE_RS03320 and KSE_RS07585 and KSE_RS26715 and KSE_RS00265 and KSE_RS08285 and KSE_RS37680 and KSE_RS38515 and KSE_RS34265 and KSE_RS28775 and KSE_RS32205 and KSE_RS00970 and KSE_RS11140 and KSE_RS06325 and KSE_RS11980 and KSE_RS28435 and KSE_RS36065 and KSE_RS10320 and KSE_RS32180 and KSE_RS09570 and KSE_RS38480 and KSE_RS36310 and KSE_RS13395

196. Dihydrolipoamide:NAD+ oxidoreductase (rxn01241_c0), EC 1.8.1.4
   NAD + Dihydrolipoamide ⇌ NADH + H+ + Lipoamide  (cytosol)
   Genes: KSE_RS10900 or (KSE_RS14740 and KSE_RS30250)

197. 6-phospho-beta-D-glucosyl-(1->4)-D-glucose 6-phosphoglucohydrolase (rxn00608_c0), EC 3.2.1.86
   H2O + cellobiose 6-phoshate → D-Glucose + D-glucose-6-phosphate  (cytosol)
   Genes: KSE_RS27110 and KSE_RS20170

198. 8-methyl-trans-non-2-enoyl-ACP:NAD+ oxidoreductase (A-specific) (rxn05447_c0), EC 1.3.1.0
   NADH + H+ + 8-methyl-trans-non-2-enoyl-ACP → NAD + 8-methyl-nonanoyl-ACP  (cytosol)
   Genes: KSE_RS28240

199. 8-methyl-nonanoyl-ACP:malonyl-[acyl-carrier-protein] C-acyltransferase (decarboxylating) (rxn05421_c0), EC 2.3.1.0
   Malonyl-acyl-carrierprotein- + 8-methyl-nonanoyl-ACP → CO2 + ACP + 10-methyl-3-oxo-undecanoyl-ACP  (cytosol)
   Genes: KSE_RS13445 and KSE_RS19685 and KSE_RS12235 and KSE_RS33310 and KSE_RS20910 and KSE_RS32385 and KSE_RS32190 and KSE_RS36260 and KSE_RS13455 and KSE_RS29435 and KSE_RS32555 and KSE_RS32620 and KSE_RS07340 and KSE_RS29250 and KSE_RS35330 and KSE_RS12225 and KSE_RS36280 and KSE_RS32175 and KSE_RS16325 and KSE_RS33295

200. 10-methyl-3-oxo-undecanoyl-ACP:NADP+ oxidoreductase (rxn05422_c0), EC 1.1.1.0
   NADPH + H+ + 10-methyl-3-oxo-undecanoyl-ACP ⇌ NADP + 10-methyl-3-hydroxy-undecanoyl-ACP  (cytosol)
   Genes: KSE_RS36265 and KSE_RS28660 and KSE_RS35300 and KSE_RS08100 and KSE_RS32610 and KSE_RS05475 and KSE_RS37540 and KSE_RS08945 and KSE_RS27720 and KSE_RS07375 and KSE_RS36610 and KSE_RS23450 and KSE_RS01820 and KSE_RS27135 and KSE_RS28160 and KSE_RS37010 and KSE_RS37225 and KSE_RS29235 and KSE_RS09860 and KSE_RS06305 and KSE_RS30970 and KSE_RS20885 and KSE_RS31865 and KSE_RS26940 and KSE_RS08590 and KSE_RS23145 and KSE_RS18065 and KSE_RS00395 and KSE_RS28855 and KSE_RS36975 and KSE_RS28995 and KSE_RS26260 and KSE_RS03835

201. myristoyl-lipoteichoic acid synthesis (n=24), linked, unsubstituted (rxn10290_c0), EC 2.7.8.12
   24 CDPglycerol + Diglucosyl-1,2 dimyristoylglycerol ⇌ 24 CMP + 24 H+ + Myristoyllipoteichoic acid (n=24), linked, unsubstituted  (cytosol)
   Genes: KSE_RS15060

202. myristoyl-lipoteichoic acid synthesis (n=24), linked, N-acetylglucosamine substituted (rxn10308_c0), EC 2.7.8.-
   24 UDP-N-acetylglucosamine + Myristoyllipoteichoic acid (n=24), linked, unsubstituted ⇌ 24 UDP + Myristoyllipoteichoic acid (n=24), linked, N-acetyl-D-glucosamine  (cytosol)
   Genes: KSE_RS24730

203. 1,4-alpha-glucan-branching enzyme (rxn05740_c0)
   Phosphate + Glycogen ⇌ Glucose-1-phosphate + glycogen(n-1)  (cytosol)
   Genes: KSE_RS25025

204. CDP-glycerol:poly(glycerophosphate) glycerophosphotransferase (rxn10192_c0), EC 2.7.8.12
   45 CDPglycerol + N-Acetyl-beta-D-mannosaminyl-1,4-N-acetyl-D- glucosaminyldiphosphoundecaprenol ⇌ 45 CMP + 45 H+ + Prenol-45n teichoic acid  (cytosol)
   Genes: KSE_RS15060

205. acyl-CoA dehydrogenase (dodecanoyl-CoA) (rxn10013_c0)
   NADH + H+ + (2E)-Dodecenoyl-CoA → NAD + Lauroyl-CoA  (cytosol)
   Genes: KSE_RS32590 and KSE_RS03275 and KSE_RS13565

206. rxn04133 (rxn04133_c0)
   H2O + 5-Hydroxyisourate → CO2 + H+ + Allantoin  (cytosol)

207. Allantoin amidohydrolase (rxn01748_c0), EC 3.5.2.5
   H2O + Allantoin ⇌ Allantoate  (cytosol)
   Genes: KSE_RS31360

208. Nomega,Nomega'-dimethyl-L-arginine dimethylamidohydrolase (rxn01819_c0), EC 3.5.3.18
   H2O + NG,NG-Dimethyl-L-arginine → Citrulline + (CH3)2NH  (cytosol)
   Genes: KSE_RS08725 and KSE_RS03535

209. palmitoyl-lipoteichoic acid synthesis (n=24), linked, unsubstituted (rxn10289_c0), EC 2.7.8.12
   24 CDPglycerol + Diglucosyl-1,2 dipalmitoylglycerol ⇌ 24 CMP + 24 H+ + Palmitoyllipoteichoic acid (n=24), linked, unsubstituted  (cytosol)
   Genes: KSE_RS15060

210. palmitoyl-lipoteichoic acid synthesis (n=24), linked, N-acetylglucosamine substituted (rxn10307_c0), EC 2.7.8.-
   24 UDP-N-acetylglucosamine + Palmitoyllipoteichoic acid (n=24), linked, unsubstituted ⇌ 24 UDP + Palmitoyllipoteichoic acid (n=24), linked, N-acetyl-D-glucosamine  (cytosol)
   Genes: KSE_RS24730

211. trans-Octodec-2-enoyl-ACP:NAD+ oxidoreductase (A-specific) (rxn05464_c0), EC 1.3.1.0
   NADH + H+ + trans-Octodec-2-enoyl-ACP → NAD + Octodecanoyl-ACP  (cytosol)
   Genes: KSE_RS28240

212. 2-Methylpropanoyl-CoA:oxygen 2,3-oxidoreductase (rxn01923_c0), EC 1.3.99.2
   O2 + 2 Isobutyryl-CoA → 2 H2O + 2 Methacrylyl-CoA  (cytosol)
   Genes: KSE_RS31875 and KSE_RS04360 and KSE_RS09285 and KSE_RS08940 and KSE_RS29410 and KSE_RS35770 and KSE_RS13485 and KSE_RS17370 and KSE_RS26980 and KSE_RS10290 and KSE_RS36355 and KSE_RS01550 and KSE_RS32465

213. palmitoyl-1-acylglycerol-3-phosphate O-acyltransferase (rxn10211_c0), EC 2.3.1.51
   Palmitoyl-CoA + 1-hexadecanoyl-sn-glycerol 3-phosphate → CoA + 1,2-dihexadecanoyl-sn-glycerol 3-phosphate  (cytosol)
   Genes: KSE_RS33895 and KSE_RS30985 and KSE_RS25440 and KSE_RS10630 and KSE_RS36935 and KSE_RS08315

214. S-Adenosyl-L-methionine hydrolase (rxn00125_c0), EC 3.3.1.2
   H+ + 5-Methylthioadenosine + L-Homoserine → H2O + S-Adenosyl-L-methionine  (cytosol)

215. Methyltransferase (rxn11944_c0), EC 2.1.1.-
   S-Adenosyl-L-methionine + Tetrahydropteroyltri-L-glutamate → S-Adenosyl-homocysteine + H+ + 5-Methyltetrahydropteroyltri-L-glutamate  (cytosol)
   Genes: KSE_RS37195

216. menaquinone biosynthesis protein-related (rxn04675_c0), EC 2.5.1.64, 4.1.1.71, 4.1.3.-
   2-Oxoglutarate + H+ + Isochorismate → CO2 + Pyruvate + SHCHC  (cytosol)

217. 2-Acetolactate pyruvate-lyase (carboxylating) (rxn02185_c0), EC 2.2.1.6
   TPP + ALCTT ⇌ Pyruvate + 2-Hydroxyethyl-ThPP  (cytosol)
   Genes: KSE_RS25270 and KSE_RS25275

218. 3-deoxy-D-manno-octulosonate D-arabinose-lyase (pyruvate-forming) (rxn01151_c0), EC 4.1.2.23
   Pyruvate + D-Arabinose → KDO  (cytosol)

219. (S)-2-Aceto-2-hydroxybutanoate pyruvate-lyase (carboxylating) (rxn03194_c0), EC 2.2.1.6
   2-Oxobutyrate + 2-Hydroxyethyl-ThPP ⇌ TPP + 2-Aceto-2-hydroxybutanoate  (cytosol)
   Genes: KSE_RS25275 and KSE_RS25270

220. 2-octaprenylphenol hydroxylase (rxn12225_c0)
   O2 + 2 2-Octaprenylphenol → 2 2-Octaprenyl-6-hydroxyphenol  (cytosol)

221. 2-octaprenyl-6-methoxyphenol hydroxylase (rxn12224_c0)
   O2 + 2-Octaprenyl-6-methoxyphenol → H2O + 2-Octaprenyl-6-methoxy-1,4-benzoquinone  (cytosol)

222. peptide-methionine:thioredoxin-disulfide S-oxidoreductase (rxn07438_c0), EC 1.8.4.12
   H2O + trdox + Peptide-L-methionine ⇌ trdrd + Peptide-L-methionine (R)-S-oxide  (cytosol)
   Genes: KSE_RS27325

223. hydrogen peroxide reductase (thioredoxin) (rxn09296_c0), EC 1.11.1.-
   H2O2 + trdrd → 2 H2O + trdox  (cytosol)
   Genes: KSE_RS09045 and KSE_RS08305